bin_006 (David-Lee86/min-com-choc): inosine 5'-phosphate degradation
Organism: an organism or community that the file does not name
4 reactions and 8 genes.

1. IMP:NAD+ oxidoreductase
   IMP + H2O + NAD+ ⇌ XMP + NADH + H+  (cytosol)
   Genes: bin_006_contig52_99269_100735_-

2. 5'-nucleotidase
   XMP + H2O → xanthosine + phosphate  (cytosol)
   Genes: (bin_006_contig64_232989_233564_+) or (bin_006_contig44_109465_110226_+) or (bin_006_contig33_164688_165440_-)

3. Xanthosine:orthophosphate ribosyltransferase
   xanthosine + phosphate ⇌ xanthine + α-D-ribose-1-phosphate  (cytosol)
   Genes: (bin_006_contig26_728_1003_+) or (bin_006_contig33_17433_17717_+) or (bin_006_contig49_61043_61798_+) or (bin_006_contig26_374_622_+)

4. xanthine:NAD+ oxidoreductase
   xanthine + NAD+ + H2O ⇌ urate + NADH + H+  (cytosol)

Genes: bin_006_contig26_728_1003_+, bin_006_contig33_17433_17717_+, bin_006_contig49_61043_61798_+, bin_006_contig26_374_622_+, bin_006_contig52_99269_100735_-, bin_006_contig64_232989_233564_+, bin_006_contig44_109465_110226_+, bin_006_contig33_164688_165440_-